Published model iVM679: Riboflavin metabolism
Organism: an organism that the file does not name
2 reactions.
The model file names no subsystems; reactions are grouped by the subsystem or pathway that their identifiers have in BiGG, VMH, KEGG or MetaCyc, so a group may be only a fragment of its pathway.

reaction | equation | compartment | EC | gene rule | PMID
GTP cyclohydrolase II | gtp + 3 h2o => 25dhpp + for + 2 h + ppi | cytoplasm | - | - | -
diaminohydroxyphosphoribosylaminopyrimidine deaminase | 25dhpp + h2o + h => 5apru + nh4 | cytoplasm | - | - | -